One subsystem of AGORA2 Haemophilus influenzae R2866, a genome-scale metabolic model of Haemophilus influenzae R2866, version 2.01: 21 reactions and 5 genes.
Reactions are grouped by the subsystem they have in other AGORA2 strains.

reaction | equation | compartment | EC | gene rule | PMID
ATP synthase (four protons for one ATP), periplasmatic | ADP [cytoplasm] + 4 H+ [periplasm] + phosphate [cytoplasm] → ATP [cytoplasm] + H2O [cytoplasm] + 3 H+ [cytoplasm] | several | - | - | -
cytochrome oxidase bd (ubiquinol-8: 2 protons), periplasmatic | 2 H+ [cytoplasm] + 0.5 O2 [cytoplasm] + Ubiquinol-8 [cytoplasm] → H2O [cytoplasm] + 2 H+ [periplasm] + Ubiquinone-8 [cytoplasm] | several | - | - | -
formate dehydrogenase (quinone-8: 2 protons), periplasmatic | Formate [cytoplasm] + 3 H+ [cytoplasm] + Ubiquinone-8 [cytoplasm] → CO2 [cytoplasm] + 2 H+ [periplasm] + Ubiquinol-8 [cytoplasm] | several | - | - | -
hydrogenase (ubiquinone-8: 2 protons), periplasmatic | Hydrogen [cytoplasm] + 2 H+ [cytoplasm] + Ubiquinone-8 [cytoplasm] → 2 H+ [periplasm] + Ubiquinol-8 [cytoplasm] | several | - | - | -
NADH dehydrogenase (ubiquinone-8 ) | H+ + NADH + Ubiquinone-8 → NAD+ + Ubiquinol-8 | cytoplasm | 1.6.5.3 | R2866_RS08265 | -
Respiratory nitrate reductase, periplasmic (Ubiquinol), periplasmatic | Nitrate [periplasm] + Ubiquinol-8 [cytoplasm] → H2O [periplasm] + Nitrite [periplasm] + Ubiquinone-8 [cytoplasm] | several | - | - | -
Ammonia-forming cytochrome c nitrite reductase, periplasmic (Menaquinol), periplasmatic | 2 H+ [periplasm] + 3 Menaquinol 8 [cytoplasm] + Nitrite [periplasm] → 2 H2O [periplasm] + 3 Menaquinone 8 [cytoplasm] + Ammonium [periplasm] | several | - | - | -
NADH dehydrogenase (menaquinone-8 & 0 protons) | H+ + Menaquinone 8 + NADH → Menaquinol 8 + NAD+ | cytoplasm | 1.6.5.3 | R2866_RS08265 | -
cytochrome oxidase bd (menaquinol-8: 2 protons), periplasmatic | 2 H+ [cytoplasm] + Menaquinol 8 [cytoplasm] + 0.5 O2 [cytoplasm] → H2O [cytoplasm] + 2 H+ [periplasm] + Menaquinone 8 [cytoplasm] | several | - | - | -
Dimethyl sulfoxide reductase (Menaquinol 8) | Dimethyl sulfoxide + Menaquinol 8 → Dimethyl sulfide + H2O + Menaquinone 8 | cytoplasm | 1.8.5.3 | R2866_RS06765 and R2866_RS06775 and R2866_RS06770 | -
Dimethyl sulfoxide reductase (Menaquinol), periplasmatic | Dimethyl sulfoxide [periplasm] + Menaquinol 8 [cytoplasm] → Dimethyl sulfide [periplasm] + H2O [periplasm] + Menaquinone 8 [cytoplasm] | several | - | - | -
Respiratory nitrate reductase, periplasmic (Menaquinol), periplasmatic | Menaquinol 8 [cytoplasm] + Nitrate [periplasm] → H2O [periplasm] + Menaquinone 8 [cytoplasm] + Nitrite [periplasm] | several | - | - | -
Ammonia-forming cytochrome c nitrite reductase, periplasmic (Ubiquinol), periplasmatic | 2 H+ [periplasm] + Nitrite [periplasm] + 3 Ubiquinol-8 [cytoplasm] → 2 H2O [periplasm] + Ammonium [periplasm] + 3 Ubiquinone-8 [cytoplasm] | several | - | - | -
Trimethylamine N-oxide reductase (menaquinol 8) | H+ + Menaquinol 8 + Trimethylamine N-oxide → H2O + Menaquinone 8 + trimethylamine | cytoplasm | 1.6.6.9 | R2866_RS06775 and R2866_RS06765 and R2866_RS06770 | -
Trimethylamine N-oxide reductase menaquinol 8 (extracellular) irreversible, periplasmatic | H+ [periplasm] + Menaquinol 8 [cytoplasm] + Trimethylamine N-oxide [periplasm] → H2O [periplasm] + Menaquinone 8 [cytoplasm] + trimethylamine [periplasm] | several | - | - | -
Trimethylamine N-oxide reductase demethylmenaquinol 8 (extracellular), periplasmatic | 2-Demethylmenaquinol 8 [cytoplasm] + H+ [periplasm] + Trimethylamine N-oxide [periplasm] ⇌ 2-Demethylmenaquinone 8 [cytoplasm] + H2O [periplasm] + trimethylamine [periplasm] | several | - | - | -
NADH dehydrogenase (demethylmenaquinone-8 & 0 protons) | 2-Demethylmenaquinone 8 + H+ + NADH → 2-Demethylmenaquinol 8 + NAD+ | cytoplasm | 1.6.5.3 | R2866_RS08265 | -
Dimethyl sulfoxide reductase (Demethylmenaquinol 8) | 2-Demethylmenaquinol 8 + Dimethyl sulfoxide → 2-Demethylmenaquinone 8 + Dimethyl sulfide + H2O | cytoplasm | 1.8.5.3 | R2866_RS06775 and R2866_RS06765 and R2866_RS06770 | -
Dimethyl sulfoxide reductase (2-demethylmenaquinone), periplasmatic | 2-Demethylmenaquinol 8 [cytoplasm] + Dimethyl sulfoxide [periplasm] → 2-Demethylmenaquinone 8 [cytoplasm] + Dimethyl sulfide [periplasm] + H2O [periplasm] | several | - | - | -
Trimethylamine N-oxide reductase (demethylmenaquinol 8) | 2-Demethylmenaquinol 8 + H+ + Trimethylamine N-oxide → 2-Demethylmenaquinone 8 + H2O + trimethylamine | cytoplasm | 1.6.6.9 | R2866_RS06770 and R2866_RS06775 and R2866_RS06765 | -
Cytochrome c nitrite reductase | 6 Ferricytochrome c + 2 H2O + Ammonium ⇌ 6 Ferrocytochrome C + 8 H+ + Nitrite | cytoplasm | 1.7.2.2 | R2866_RS06675 | -

Genes: R2866_RS06765, R2866_RS06775, R2866_RS06770, R2866_RS08265, R2866_RS06675

Subsystem: Respiration